# Peroxisome - Bifidobacterium adolescentis BBMN23
KEGG pathway bado04146
Organism: Bifidobacterium adolescentis BBMN23 (Prokaryotes > Bacteria > Actinomycetota > Bifidobacterium)
Genes are placed on KEGG's reference pathway by orthology. The organism may not use every step.
Only part of this genome's gene assignments is listed here.
Class: Cellular Processes > Transport and catabolism

Genes
BBMN23_0903: isocitrate dehydrogenase [NADP] [K00031; EC 1.1.1.42]
BBMN23_0846: long-chain-fatty-acid-CoA ligase [K01897; EC 6.2.1.3]
BBMN23_0901: putative long-chain-fatty-acid--CoA ligase [K01897; EC 6.2.1.3]
BBMN23_0906: putative long-chain-fatty acid CoA ligase [K01897; EC 6.2.1.3]
BBMN23_1517: putative long-chain-fatty acid CoA ligase [K01897; EC 6.2.1.3]
BBMN23_1464: hypothetical protein [K03426; EC 3.6.1.22]
